Reactions with no subsystem in Saccharomyces cerevisiae S288C (part 71 of 132)
Subsystem of modelSCE_Amylase (edkerk/pcSecYeastSpecies), a genome-scale metabolic model of Saccharomyces cerevisiae S288C. It holds 21266 reactions and 874 genes.

13683. r_2197_1_rvs_complex_formation
   YMR246W_folding -> r_2197_1_rvs_complex  (cytoplasm)

13684. r_2197_2_fwd_complex_formation
   YOR317W_folding -> r_2197_2_fwd_complex  (cytoplasm)

13685. r_2197_2_rvs_complex_formation
   YOR317W_folding -> r_2197_2_rvs_complex  (cytoplasm)

13686. r_2198_1_fwd_complex_formation
   YMR246W_folding -> r_2198_1_fwd_complex  (cytoplasm)

13687. r_2198_1_rvs_complex_formation
   YMR246W_folding -> r_2198_1_rvs_complex  (cytoplasm)

13688. r_2198_2_fwd_complex_formation
   YOR317W_folding -> r_2198_2_fwd_complex  (cytoplasm)

13689. r_2198_2_rvs_complex_formation
   YOR317W_folding -> r_2198_2_rvs_complex  (cytoplasm)

13690. r_2199_1_fwd_complex_formation
   YMR246W_folding -> r_2199_1_fwd_complex  (cytoplasm)

13691. r_2199_1_rvs_complex_formation
   YMR246W_folding -> r_2199_1_rvs_complex  (cytoplasm)

13692. r_2199_2_fwd_complex_formation
   YOR317W_folding -> r_2199_2_fwd_complex  (cytoplasm)

13693. r_2199_2_rvs_complex_formation
   YOR317W_folding -> r_2199_2_rvs_complex  (cytoplasm)

13694. r_2200_fwd_complex_formation
   YOR317W_folding -> r_2200_fwd_complex  (cytoplasm)

13695. r_2200_rvs_complex_formation
   YOR317W_folding -> r_2200_rvs_complex  (cytoplasm)

13696. r_2201_1_fwd_complex_formation
   YMR246W_folding -> r_2201_1_fwd_complex  (cytoplasm)

13697. r_2201_1_rvs_complex_formation
   YMR246W_folding -> r_2201_1_rvs_complex  (cytoplasm)

13698. r_2201_2_fwd_complex_formation
   YOR317W_folding -> r_2201_2_fwd_complex  (cytoplasm)

13699. r_2201_2_rvs_complex_formation
   YOR317W_folding -> r_2201_2_rvs_complex  (cytoplasm)

13700. r_2202_1_fwd_complex_formation
   YMR246W_folding -> r_2202_1_fwd_complex  (cytoplasm)

13701. r_2202_1_rvs_complex_formation
   YMR246W_folding -> r_2202_1_rvs_complex  (cytoplasm)

13702. r_2202_2_fwd_complex_formation
   YOR317W_folding -> r_2202_2_fwd_complex  (cytoplasm)

13703. r_2202_2_rvs_complex_formation
   YOR317W_folding -> r_2202_2_rvs_complex  (cytoplasm)

13704. r_2203_1_fwd_complex_formation
   YMR246W_folding -> r_2203_1_fwd_complex  (cytoplasm)

13705. r_2203_1_rvs_complex_formation
   YMR246W_folding -> r_2203_1_rvs_complex  (cytoplasm)

13706. r_2203_2_fwd_complex_formation
   YOR317W_folding -> r_2203_2_fwd_complex  (cytoplasm)

13707. r_2203_2_rvs_complex_formation
   YOR317W_folding -> r_2203_2_rvs_complex  (cytoplasm)

13708. r_2204_1_fwd_complex_formation
   YMR246W_folding -> r_2204_1_fwd_complex  (cytoplasm)

13709. r_2204_1_rvs_complex_formation
   YMR246W_folding -> r_2204_1_rvs_complex  (cytoplasm)

13710. r_2204_2_fwd_complex_formation
   YOR317W_folding -> r_2204_2_fwd_complex  (cytoplasm)

13711. r_2204_2_rvs_complex_formation
   YOR317W_folding -> r_2204_2_rvs_complex  (cytoplasm)

13712. r_2205_1_fwd_complex_formation
   YMR246W_folding -> r_2205_1_fwd_complex  (cytoplasm)

13713. r_2205_1_rvs_complex_formation
   YMR246W_folding -> r_2205_1_rvs_complex  (cytoplasm)

13714. r_2205_2_fwd_complex_formation
   YOR317W_folding -> r_2205_2_fwd_complex  (cytoplasm)

13715. r_2205_2_rvs_complex_formation
   YOR317W_folding -> r_2205_2_rvs_complex  (cytoplasm)

13716. r_2206_fwd_complex_formation
   YER015W_folding -> r_2206_fwd_complex  (cytoplasm)

13717. r_2206_rvs_complex_formation
   YER015W_folding -> r_2206_rvs_complex  (cytoplasm)

13718. r_2207_fwd_complex_formation
   YER015W_folding -> r_2207_fwd_complex  (cytoplasm)

13719. r_2207_rvs_complex_formation
   YER015W_folding -> r_2207_rvs_complex  (cytoplasm)

13720. r_2208_fwd_complex_formation
   YER015W_folding -> r_2208_fwd_complex  (cytoplasm)

13721. r_2208_rvs_complex_formation
   YER015W_folding -> r_2208_rvs_complex  (cytoplasm)

13722. r_2301_complex_formation
   6 YOR180C_folding -> r_2301_complex  (cytoplasm)

13723. r_2302_complex_formation
   6 YOR180C_folding -> r_2302_complex  (cytoplasm)

13724. r_2305_fwd_complex_formation
   YLR304C_folding -> r_2305_fwd_complex  (cytoplasm)

13725. r_2305_rvs_complex_formation
   YLR304C_folding -> r_2305_rvs_complex  (cytoplasm)

13726. r_2308_2_complex_formation
   YKR067W_folding -> r_2308_2_complex  (cytoplasm)

13727. r_2309_2_complex_formation
   YKR067W_folding -> r_2309_2_complex  (cytoplasm)

13728. r_2310_complex_formation
   YKR067W_folding -> r_2310_complex  (cytoplasm)

13729. r_2311_complex_formation
   YKR067W_folding -> r_2311_complex  (cytoplasm)

13730. r_2312_2_complex_formation
   YKR067W_folding -> r_2312_2_complex  (cytoplasm)

13731. r_2313_2_complex_formation
   YKR067W_folding -> r_2313_2_complex  (cytoplasm)

13732. r_2314_complex_formation
   YKR067W_folding -> r_2314_complex  (cytoplasm)

13733. r_2315_complex_formation
   YKR067W_folding -> r_2315_complex  (cytoplasm)

13734. r_2316_complex_formation
   YKR067W_folding -> r_2316_complex  (cytoplasm)

13735. r_2317_complex_formation
   YKR067W_folding -> r_2317_complex  (cytoplasm)

13736. r_2318_complex_formation
   YKR067W_folding -> r_2318_complex  (cytoplasm)

13737. r_2319_complex_formation
   YKR067W_folding -> r_2319_complex  (cytoplasm)

13738. r_2320_complex_formation
   YKR067W_folding -> r_2320_complex  (cytoplasm)

13739. r_2321_complex_formation
   YKR067W_folding -> r_2321_complex  (cytoplasm)

13740. r_2322_complex_formation
   YKR067W_folding -> r_2322_complex  (cytoplasm)

13741. r_2323_complex_formation
   YKR067W_folding -> r_2323_complex  (cytoplasm)

13742. r_2340_2_complex_formation
   YKR089C_folding -> r_2340_2_complex  (cytoplasm)

13743. r_2341_2_complex_formation
   YKR089C_folding -> r_2341_2_complex  (cytoplasm)

13744. r_2342_2_complex_formation
   YKR089C_folding -> r_2342_2_complex  (cytoplasm)

13745. r_2343_2_complex_formation
   YKR089C_folding -> r_2343_2_complex  (cytoplasm)

13746. r_2344_complex_formation
   YMR165C_folding -> r_2344_complex  (cytoplasm)

13747. r_2345_complex_formation
   YMR165C_folding -> r_2345_complex  (cytoplasm)

13748. r_2346_complex_formation
   YMR165C_folding -> r_2346_complex  (cytoplasm)

13749. r_2347_complex_formation
   YMR165C_folding -> r_2347_complex  (cytoplasm)

13750. r_2348_complex_formation
   YMR165C_folding -> r_2348_complex  (cytoplasm)

13751. r_2349_complex_formation
   YMR165C_folding -> r_2349_complex  (cytoplasm)

13752. r_2350_complex_formation
   YMR165C_folding -> r_2350_complex  (cytoplasm)

13753. r_2351_complex_formation
   YMR165C_folding -> r_2351_complex  (cytoplasm)

13754. r_3112_1_complex_formation
   YNL106C_folding -> r_3112_1_complex  (cytoplasm)

13755. r_3112_2_complex_formation
   YOR109W_folding -> r_3112_2_complex  (cytoplasm)

13756. r_3113_1_complex_formation
   YNL106C_folding -> r_3113_1_complex  (cytoplasm)

13757. r_3113_2_complex_formation
   YOR109W_folding -> r_3113_2_complex  (cytoplasm)

13758. r_3114_1_complex_formation
   YNL106C_folding -> r_3114_1_complex  (cytoplasm)

13759. r_3114_2_complex_formation
   YOR109W_folding -> r_3114_2_complex  (cytoplasm)

13760. r_3115_1_complex_formation
   YNL106C_folding -> r_3115_1_complex  (cytoplasm)

13761. r_3115_2_complex_formation
   YOR109W_folding -> r_3115_2_complex  (cytoplasm)

13762. r_3116_1_complex_formation
   YNL106C_folding -> r_3116_1_complex  (cytoplasm)

13763. r_3116_2_complex_formation
   YOR109W_folding -> r_3116_2_complex  (cytoplasm)

13764. r_3117_1_complex_formation
   YNL106C_folding -> r_3117_1_complex  (cytoplasm)

13765. r_3117_2_complex_formation
   YOR109W_folding -> r_3117_2_complex  (cytoplasm)

13766. r_3118_1_complex_formation
   YNL106C_folding -> r_3118_1_complex  (cytoplasm)

13767. r_3118_2_complex_formation
   YOR109W_folding -> r_3118_2_complex  (cytoplasm)

13768. r_3119_1_complex_formation
   YNL106C_folding -> r_3119_1_complex  (cytoplasm)

13769. r_3119_2_complex_formation
   YOR109W_folding -> r_3119_2_complex  (cytoplasm)

13770. r_3120_1_complex_formation
   YJR110W_folding -> r_3120_1_complex  (cytoplasm)

13771. r_3120_2_complex_formation
   YNL106C_folding -> r_3120_2_complex  (cytoplasm)

13772. r_3120_3_complex_formation
   YOR109W_folding -> r_3120_3_complex  (cytoplasm)

13773. r_3121_1_complex_formation
   YJR110W_folding -> r_3121_1_complex  (cytoplasm)

13774. r_3121_2_complex_formation
   YNL106C_folding -> r_3121_2_complex  (cytoplasm)

13775. r_3121_3_complex_formation
   YOR109W_folding -> r_3121_3_complex  (cytoplasm)

13776. r_3122_1_complex_formation
   YJR110W_folding -> r_3122_1_complex  (cytoplasm)

13777. r_3122_2_complex_formation
   YNL106C_folding -> r_3122_2_complex  (cytoplasm)

13778. r_3122_3_complex_formation
   YOR109W_folding -> r_3122_3_complex  (cytoplasm)

13779. r_3123_1_complex_formation
   YJR110W_folding -> r_3123_1_complex  (cytoplasm)

13780. r_3123_2_complex_formation
   YNL106C_folding -> r_3123_2_complex  (cytoplasm)

13781. r_3123_3_complex_formation
   YOR109W_folding -> r_3123_3_complex  (cytoplasm)

13782. r_3124_1_complex_formation
   YJR110W_folding -> r_3124_1_complex  (cytoplasm)

13783. r_3124_2_complex_formation
   YNL106C_folding -> r_3124_2_complex  (cytoplasm)

13784. r_3124_3_complex_formation
   YOR109W_folding -> r_3124_3_complex  (cytoplasm)

13785. r_3125_1_complex_formation
   YJR110W_folding -> r_3125_1_complex  (cytoplasm)

13786. r_3125_2_complex_formation
   YNL106C_folding -> r_3125_2_complex  (cytoplasm)

13787. r_3125_3_complex_formation
   YOR109W_folding -> r_3125_3_complex  (cytoplasm)

13788. r_3126_1_complex_formation
   YJR110W_folding -> r_3126_1_complex  (cytoplasm)

13789. r_3126_2_complex_formation
   YNL106C_folding -> r_3126_2_complex  (cytoplasm)

13790. r_3126_3_complex_formation
   YOR109W_folding -> r_3126_3_complex  (cytoplasm)

13791. r_3127_1_complex_formation
   YJR110W_folding -> r_3127_1_complex  (cytoplasm)

13792. r_3127_2_complex_formation
   YNL106C_folding -> r_3127_2_complex  (cytoplasm)

13793. r_3127_3_complex_formation
   YOR109W_folding -> r_3127_3_complex  (cytoplasm)

13794. r_3144_1_complex_formation
   YNL106C_folding -> r_3144_1_complex  (cytoplasm)

13795. r_3144_2_complex_formation
   YOR109W_folding -> r_3144_2_complex  (cytoplasm)

13796. r_3145_1_complex_formation
   YNL106C_folding -> r_3145_1_complex  (cytoplasm)

13797. r_3145_2_complex_formation
   YOR109W_folding -> r_3145_2_complex  (cytoplasm)

13798. r_3146_1_complex_formation
   YNL106C_folding -> r_3146_1_complex  (cytoplasm)

13799. r_3146_2_complex_formation
   YOR109W_folding -> r_3146_2_complex  (cytoplasm)

13800. r_3147_1_complex_formation
   YNL106C_folding -> r_3147_1_complex  (cytoplasm)

13801. r_3147_2_complex_formation
   YOR109W_folding -> r_3147_2_complex  (cytoplasm)

13802. r_3148_1_complex_formation
   YNL106C_folding -> r_3148_1_complex  (cytoplasm)

13803. r_3148_2_complex_formation
   YOR109W_folding -> r_3148_2_complex  (cytoplasm)

13804. r_3149_1_complex_formation
   YNL106C_folding -> r_3149_1_complex  (cytoplasm)

13805. r_3149_2_complex_formation
   YOR109W_folding -> r_3149_2_complex  (cytoplasm)

13806. r_3150_1_complex_formation
   YNL106C_folding -> r_3150_1_complex  (cytoplasm)

13807. r_3150_2_complex_formation
   YOR109W_folding -> r_3150_2_complex  (cytoplasm)

13808. r_3151_1_complex_formation
   YNL106C_folding -> r_3151_1_complex  (cytoplasm)

13809. r_3151_2_complex_formation
   YOR109W_folding -> r_3151_2_complex  (cytoplasm)

13810. r_3152_1_complex_formation
   YNL106C_folding -> r_3152_1_complex  (cytoplasm)

13811. r_3152_2_complex_formation
   YOR109W_folding -> r_3152_2_complex  (cytoplasm)

13812. r_3153_1_complex_formation
   YNL106C_folding -> r_3153_1_complex  (cytoplasm)

13813. r_3153_2_complex_formation
   YOR109W_folding -> r_3153_2_complex  (cytoplasm)

13814. r_3154_1_complex_formation
   YNL106C_folding -> r_3154_1_complex  (cytoplasm)

13815. r_3154_2_complex_formation
   YOR109W_folding -> r_3154_2_complex  (cytoplasm)

13816. r_3155_1_complex_formation
   YNL106C_folding -> r_3155_1_complex  (cytoplasm)

13817. r_3155_2_complex_formation
   YOR109W_folding -> r_3155_2_complex  (cytoplasm)

13818. r_3156_1_complex_formation
   YNL106C_folding -> r_3156_1_complex  (cytoplasm)

13819. r_3156_2_complex_formation
   YOR109W_folding -> r_3156_2_complex  (cytoplasm)

13820. r_3157_1_complex_formation
   YNL106C_folding -> r_3157_1_complex  (cytoplasm)

13821. r_3157_2_complex_formation
   YOR109W_folding -> r_3157_2_complex  (cytoplasm)

13822. r_3158_1_complex_formation
   YNL106C_folding -> r_3158_1_complex  (cytoplasm)

13823. r_3158_2_complex_formation
   YOR109W_folding -> r_3158_2_complex  (cytoplasm)

13824. r_3159_1_complex_formation
   YNL106C_folding -> r_3159_1_complex  (cytoplasm)

13825. r_3159_2_complex_formation
   YOR109W_folding -> r_3159_2_complex  (cytoplasm)

13826. r_3176_1_complex_formation
   YNL106C_folding -> r_3176_1_complex  (cytoplasm)

13827. r_3176_2_complex_formation
   YOR109W_folding -> r_3176_2_complex  (cytoplasm)

13828. r_3177_1_complex_formation
   YNL106C_folding -> r_3177_1_complex  (cytoplasm)

13829. r_3177_2_complex_formation
   YOR109W_folding -> r_3177_2_complex  (cytoplasm)

13830. r_3178_1_complex_formation
   YNL106C_folding -> r_3178_1_complex  (cytoplasm)

13831. r_3178_2_complex_formation
   YOR109W_folding -> r_3178_2_complex  (cytoplasm)

13832. r_3179_1_complex_formation
   YNL106C_folding -> r_3179_1_complex  (cytoplasm)

13833. r_3179_2_complex_formation
   YOR109W_folding -> r_3179_2_complex  (cytoplasm)

13834. r_3180_1_complex_formation
   YNL106C_folding -> r_3180_1_complex  (cytoplasm)

13835. r_3180_2_complex_formation
   YOR109W_folding -> r_3180_2_complex  (cytoplasm)

13836. r_3181_1_complex_formation
   YNL106C_folding -> r_3181_1_complex  (cytoplasm)

13837. r_3181_2_complex_formation
   YOR109W_folding -> r_3181_2_complex  (cytoplasm)

13838. r_3182_1_complex_formation
   YNL106C_folding -> r_3182_1_complex  (cytoplasm)

13839. r_3182_2_complex_formation
   YOR109W_folding -> r_3182_2_complex  (cytoplasm)

13840. r_3183_1_complex_formation
   YNL106C_folding -> r_3183_1_complex  (cytoplasm)

13841. r_3183_2_complex_formation
   YOR109W_folding -> r_3183_2_complex  (cytoplasm)

13842. r_3184_1_complex_formation
   YNL106C_folding -> r_3184_1_complex  (cytoplasm)

13843. r_3184_2_complex_formation
   YOR109W_folding -> r_3184_2_complex  (cytoplasm)

13844. r_3185_1_complex_formation
   YNL106C_folding -> r_3185_1_complex  (cytoplasm)

13845. r_3185_2_complex_formation
   YOR109W_folding -> r_3185_2_complex  (cytoplasm)

13846. r_3186_1_complex_formation
   YNL106C_folding -> r_3186_1_complex  (cytoplasm)

13847. r_3186_2_complex_formation
   YOR109W_folding -> r_3186_2_complex  (cytoplasm)

13848. r_3187_1_complex_formation
   YNL106C_folding -> r_3187_1_complex  (cytoplasm)

13849. r_3187_2_complex_formation
   YOR109W_folding -> r_3187_2_complex  (cytoplasm)

13850. r_3188_1_complex_formation
   YNL106C_folding -> r_3188_1_complex  (cytoplasm)

13851. r_3188_2_complex_formation
   YOR109W_folding -> r_3188_2_complex  (cytoplasm)

13852. r_3189_1_complex_formation
   YNL106C_folding -> r_3189_1_complex  (cytoplasm)

13853. r_3189_2_complex_formation
   YOR109W_folding -> r_3189_2_complex  (cytoplasm)

13854. r_3190_1_complex_formation
   YNL106C_folding -> r_3190_1_complex  (cytoplasm)

13855. r_3190_2_complex_formation
   YOR109W_folding -> r_3190_2_complex  (cytoplasm)

13856. r_3191_1_complex_formation
   YNL106C_folding -> r_3191_1_complex  (cytoplasm)

13857. r_3191_2_complex_formation
   YOR109W_folding -> r_3191_2_complex  (cytoplasm)

13858. r_3192_1_complex_formation
   YIL002C_folding -> r_3192_1_complex  (cytoplasm)

13859. r_3192_2_complex_formation
   YNL106C_folding -> r_3192_2_complex  (cytoplasm)

13860. r_3192_3_complex_formation
   YOR109W_folding -> r_3192_3_complex  (cytoplasm)

13861. r_3193_1_complex_formation
   YIL002C_folding -> r_3193_1_complex  (cytoplasm)

13862. r_3193_2_complex_formation
   YNL106C_folding -> r_3193_2_complex  (cytoplasm)

13863. r_3193_3_complex_formation
   YOR109W_folding -> r_3193_3_complex  (cytoplasm)

13864. r_3194_1_complex_formation
   YIL002C_folding -> r_3194_1_complex  (cytoplasm)

13865. r_3194_2_complex_formation
   YNL106C_folding -> r_3194_2_complex  (cytoplasm)

13866. r_3194_3_complex_formation
   YOR109W_folding -> r_3194_3_complex  (cytoplasm)

13867. r_3195_1_complex_formation
   YIL002C_folding -> r_3195_1_complex  (cytoplasm)

13868. r_3195_2_complex_formation
   YNL106C_folding -> r_3195_2_complex  (cytoplasm)

13869. r_3195_3_complex_formation
   YOR109W_folding -> r_3195_3_complex  (cytoplasm)

13870. r_3196_1_complex_formation
   YIL002C_folding -> r_3196_1_complex  (cytoplasm)

13871. r_3196_2_complex_formation
   YNL106C_folding -> r_3196_2_complex  (cytoplasm)

13872. r_3196_3_complex_formation
   YOR109W_folding -> r_3196_3_complex  (cytoplasm)

13873. r_3197_1_complex_formation
   YIL002C_folding -> r_3197_1_complex  (cytoplasm)

13874. r_3197_2_complex_formation
   YNL106C_folding -> r_3197_2_complex  (cytoplasm)

13875. r_3197_3_complex_formation
   YOR109W_folding -> r_3197_3_complex  (cytoplasm)

13876. r_3198_1_complex_formation
   YIL002C_folding -> r_3198_1_complex  (cytoplasm)

13877. r_3198_2_complex_formation
   YNL106C_folding -> r_3198_2_complex  (cytoplasm)

13878. r_3198_3_complex_formation
   YOR109W_folding -> r_3198_3_complex  (cytoplasm)

13879. r_3199_1_complex_formation
   YIL002C_folding -> r_3199_1_complex  (cytoplasm)

13880. r_3199_2_complex_formation
   YNL106C_folding -> r_3199_2_complex  (cytoplasm)

13881. r_3199_3_complex_formation
   YOR109W_folding -> r_3199_3_complex  (cytoplasm)

13882. r_3200_1_complex_formation
   YIL002C_folding -> r_3200_1_complex  (cytoplasm)

13883. r_3200_2_complex_formation
   YNL106C_folding -> r_3200_2_complex  (cytoplasm)

13884. r_3200_3_complex_formation
   YOR109W_folding -> r_3200_3_complex  (cytoplasm)

13885. r_3201_1_complex_formation
   YIL002C_folding -> r_3201_1_complex  (cytoplasm)

13886. r_3201_2_complex_formation
   YNL106C_folding -> r_3201_2_complex  (cytoplasm)

13887. r_3201_3_complex_formation
   YOR109W_folding -> r_3201_3_complex  (cytoplasm)

13888. r_3202_1_complex_formation
   YIL002C_folding -> r_3202_1_complex  (cytoplasm)

13889. r_3202_2_complex_formation
   YNL106C_folding -> r_3202_2_complex  (cytoplasm)

13890. r_3202_3_complex_formation
   YOR109W_folding -> r_3202_3_complex  (cytoplasm)

13891. r_3203_1_complex_formation
   YIL002C_folding -> r_3203_1_complex  (cytoplasm)

13892. r_3203_2_complex_formation
   YNL106C_folding -> r_3203_2_complex  (cytoplasm)

13893. r_3203_3_complex_formation
   YOR109W_folding -> r_3203_3_complex  (cytoplasm)

13894. r_3204_1_complex_formation
   YIL002C_folding -> r_3204_1_complex  (cytoplasm)

13895. r_3204_2_complex_formation
   YNL106C_folding -> r_3204_2_complex  (cytoplasm)

13896. r_3204_3_complex_formation
   YOR109W_folding -> r_3204_3_complex  (cytoplasm)

13897. r_3205_1_complex_formation
   YIL002C_folding -> r_3205_1_complex  (cytoplasm)

13898. r_3205_2_complex_formation
   YNL106C_folding -> r_3205_2_complex  (cytoplasm)

13899. r_3205_3_complex_formation
   YOR109W_folding -> r_3205_3_complex  (cytoplasm)

13900. r_3206_1_complex_formation
   YIL002C_folding -> r_3206_1_complex  (cytoplasm)

13901. r_3206_2_complex_formation
   YNL106C_folding -> r_3206_2_complex  (cytoplasm)

13902. r_3206_3_complex_formation
   YOR109W_folding -> r_3206_3_complex  (cytoplasm)

13903. r_3207_1_complex_formation
   YIL002C_folding -> r_3207_1_complex  (cytoplasm)

13904. r_3207_2_complex_formation
   YNL106C_folding -> r_3207_2_complex  (cytoplasm)

13905. r_3207_3_complex_formation
   YOR109W_folding -> r_3207_3_complex  (cytoplasm)

13906. r_3252_1_complex_formation
   YKL140W_folding -> r_3252_1_complex  (cytoplasm)

13907. r_3253_1_complex_formation
   YKL140W_folding -> r_3253_1_complex  (cytoplasm)

13908. r_3264_2_complex_formation
   YKR089C_folding -> r_3264_2_complex  (cytoplasm)

13909. r_3265_2_complex_formation
   YKR089C_folding -> r_3265_2_complex  (cytoplasm)

13910. r_3266_2_complex_formation
   YKR089C_folding -> r_3266_2_complex  (cytoplasm)

13911. r_3267_2_complex_formation
   YKR089C_folding -> r_3267_2_complex  (cytoplasm)

13912. r_3268_2_complex_formation
   YKR089C_folding -> r_3268_2_complex  (cytoplasm)

13913. r_3269_2_complex_formation
   YKR089C_folding -> r_3269_2_complex  (cytoplasm)

13914. r_3270_2_complex_formation
   YKR089C_folding -> r_3270_2_complex  (cytoplasm)

13915. r_3271_2_complex_formation
   YKR089C_folding -> r_3271_2_complex  (cytoplasm)

13916. r_3272_2_complex_formation
   YKR089C_folding -> r_3272_2_complex  (cytoplasm)

13917. r_3273_2_complex_formation
   YKR089C_folding -> r_3273_2_complex  (cytoplasm)

13918. r_3274_2_complex_formation
   YKR089C_folding -> r_3274_2_complex  (cytoplasm)

13919. r_3275_2_complex_formation
   YKR089C_folding -> r_3275_2_complex  (cytoplasm)

13920. r_3276_2_complex_formation
   YKR089C_folding -> r_3276_2_complex  (cytoplasm)

13921. r_3277_2_complex_formation
   YKR089C_folding -> r_3277_2_complex  (cytoplasm)

13922. r_3278_2_complex_formation
   YKR089C_folding -> r_3278_2_complex  (cytoplasm)

13923. r_3279_2_complex_formation
   YKR089C_folding -> r_3279_2_complex  (cytoplasm)

13924. r_3280_2_complex_formation
   YKR089C_folding -> r_3280_2_complex  (cytoplasm)

13925. r_3281_2_complex_formation
   YKR089C_folding -> r_3281_2_complex  (cytoplasm)

13926. r_3282_2_complex_formation
   YKR089C_folding -> r_3282_2_complex  (cytoplasm)

13927. r_3283_2_complex_formation
   YKR089C_folding -> r_3283_2_complex  (cytoplasm)

13928. r_3284_2_complex_formation
   YKR089C_folding -> r_3284_2_complex  (cytoplasm)

13929. r_3285_2_complex_formation
   YKR089C_folding -> r_3285_2_complex  (cytoplasm)

13930. r_3286_2_complex_formation
   YKR089C_folding -> r_3286_2_complex  (cytoplasm)

13931. r_3287_2_complex_formation
   YKR089C_folding -> r_3287_2_complex  (cytoplasm)

13932. r_3288_2_complex_formation
   YKR089C_folding -> r_3288_2_complex  (cytoplasm)

13933. r_3289_2_complex_formation
   YKR089C_folding -> r_3289_2_complex  (cytoplasm)

13934. r_3290_2_complex_formation
   YKR089C_folding -> r_3290_2_complex  (cytoplasm)

13935. r_3291_2_complex_formation
   YKR089C_folding -> r_3291_2_complex  (cytoplasm)

13936. r_3292_2_complex_formation
   YKR089C_folding -> r_3292_2_complex  (cytoplasm)

13937. r_3293_2_complex_formation
   YKR089C_folding -> r_3293_2_complex  (cytoplasm)

13938. r_3294_2_complex_formation
   YKR089C_folding -> r_3294_2_complex  (cytoplasm)

13939. r_3295_2_complex_formation
   YKR089C_folding -> r_3295_2_complex  (cytoplasm)

13940. r_3316_complex_formation
   YKR089C_folding -> r_3316_complex  (cytoplasm)

13941. r_3317_complex_formation
   YKR089C_folding -> r_3317_complex  (cytoplasm)

13942. r_3318_complex_formation
   YKR089C_folding -> r_3318_complex  (cytoplasm)

13943. r_3319_complex_formation
   YKR089C_folding -> r_3319_complex  (cytoplasm)

13944. r_3320_complex_formation
   YKR089C_folding -> r_3320_complex  (cytoplasm)

13945. r_3321_complex_formation
   YKR089C_folding -> r_3321_complex  (cytoplasm)

13946. r_3322_complex_formation
   YKR089C_folding -> r_3322_complex  (cytoplasm)

13947. r_3323_complex_formation
   YKR089C_folding -> r_3323_complex  (cytoplasm)

13948. r_3324_complex_formation
   YKR089C_folding -> r_3324_complex  (cytoplasm)

13949. r_3325_complex_formation
   YKR089C_folding -> r_3325_complex  (cytoplasm)

13950. r_3326_complex_formation
   YKR089C_folding -> r_3326_complex  (cytoplasm)

13951. r_3327_complex_formation
   YKR089C_folding -> r_3327_complex  (cytoplasm)

13952. r_3328_complex_formation
   YKR089C_folding -> r_3328_complex  (cytoplasm)

13953. r_3329_complex_formation
   YKR089C_folding -> r_3329_complex  (cytoplasm)

13954. r_3330_complex_formation
   YKR089C_folding -> r_3330_complex  (cytoplasm)

13955. r_3331_complex_formation
   YKR089C_folding -> r_3331_complex  (cytoplasm)

13956. r_3348_complex_formation
   YDR072C_folding -> r_3348_complex  (cytoplasm)

13957. r_3349_complex_formation
   YDR072C_folding -> r_3349_complex  (cytoplasm)

13958. r_3350_complex_formation
   YDR072C_folding -> r_3350_complex  (cytoplasm)

13959. r_3351_complex_formation
   YDR072C_folding -> r_3351_complex  (cytoplasm)

13960. r_3352_complex_formation
   YDR072C_folding -> r_3352_complex  (cytoplasm)

13961. r_3353_complex_formation
   YDR072C_folding -> r_3353_complex  (cytoplasm)

13962. r_3354_complex_formation
   YDR072C_folding -> r_3354_complex  (cytoplasm)

13963. r_3355_complex_formation
   YDR072C_folding -> r_3355_complex  (cytoplasm)

13964. r_3356_complex_formation
   YDR072C_folding -> r_3356_complex  (cytoplasm)

13965. r_3357_complex_formation
   YDR072C_folding -> r_3357_complex  (cytoplasm)

13966. r_3358_complex_formation
   YDR072C_folding -> r_3358_complex  (cytoplasm)

13967. r_3359_complex_formation
   YDR072C_folding -> r_3359_complex  (cytoplasm)

13968. r_3360_complex_formation
   YDR072C_folding -> r_3360_complex  (cytoplasm)

13969. r_3361_complex_formation
   YDR072C_folding -> r_3361_complex  (cytoplasm)

13970. r_3362_complex_formation
   YDR072C_folding -> r_3362_complex  (cytoplasm)

13971. r_3363_complex_formation
   YDR072C_folding -> r_3363_complex  (cytoplasm)

13972. r_3364_complex_formation
   YDR072C_folding -> r_3364_complex  (cytoplasm)

13973. r_3365_complex_formation
   YDR072C_folding -> r_3365_complex  (cytoplasm)

13974. r_3366_complex_formation
   YDR072C_folding -> r_3366_complex  (cytoplasm)

13975. r_3367_complex_formation
   YDR072C_folding -> r_3367_complex  (cytoplasm)

13976. r_3368_complex_formation
   YDR072C_folding -> r_3368_complex  (cytoplasm)

13977. r_3369_complex_formation
   YDR072C_folding -> r_3369_complex  (cytoplasm)

13978. r_3370_complex_formation
   YDR072C_folding -> r_3370_complex  (cytoplasm)

13979. r_3371_complex_formation
   YDR072C_folding -> r_3371_complex  (cytoplasm)

13980. r_3372_complex_formation
   YDR072C_folding -> r_3372_complex  (cytoplasm)

13981. r_3373_complex_formation
   YDR072C_folding -> r_3373_complex  (cytoplasm)

13982. r_3374_complex_formation
   YDR072C_folding -> r_3374_complex  (cytoplasm)

13983. r_3375_complex_formation
   YDR072C_folding -> r_3375_complex  (cytoplasm)

13984. r_3376_complex_formation
   YDR072C_folding -> r_3376_complex  (cytoplasm)

13985. r_3377_complex_formation
   YDR072C_folding -> r_3377_complex  (cytoplasm)

13986. r_3378_complex_formation
   YDR072C_folding -> r_3378_complex  (cytoplasm)

13987. r_3379_complex_formation
   YDR072C_folding -> r_3379_complex  (cytoplasm)

13988. r_3380_complex_formation
   YDR072C_folding -> r_3380_complex  (cytoplasm)

13989. r_3381_complex_formation
   YDR072C_folding -> r_3381_complex  (cytoplasm)

13990. r_3382_complex_formation
   YDR072C_folding -> r_3382_complex  (cytoplasm)

13991. r_3383_complex_formation
   YDR072C_folding -> r_3383_complex  (cytoplasm)

13992. r_3384_complex_formation
   YDR072C_folding -> r_3384_complex  (cytoplasm)

13993. r_3385_complex_formation
   YDR072C_folding -> r_3385_complex  (cytoplasm)

13994. r_3386_complex_formation
   YDR072C_folding -> r_3386_complex  (cytoplasm)

13995. r_3387_complex_formation
   YDR072C_folding -> r_3387_complex  (cytoplasm)

13996. r_3388_complex_formation
   YDR072C_folding -> r_3388_complex  (cytoplasm)

13997. r_3389_complex_formation
   YDR072C_folding -> r_3389_complex  (cytoplasm)

13998. r_3390_complex_formation
   YDR072C_folding -> r_3390_complex  (cytoplasm)

13999. r_3391_complex_formation
   YDR072C_folding -> r_3391_complex  (cytoplasm)

14000. r_3392_complex_formation
   YDR072C_folding -> r_3392_complex  (cytoplasm)

14001. r_3393_complex_formation
   YDR072C_folding -> r_3393_complex  (cytoplasm)

14002. r_3394_complex_formation
   YDR072C_folding -> r_3394_complex  (cytoplasm)

14003. r_3395_complex_formation
   YDR072C_folding -> r_3395_complex  (cytoplasm)

14004. r_3396_complex_formation
   YDR072C_folding -> r_3396_complex  (cytoplasm)

14005. r_3397_complex_formation
   YDR072C_folding -> r_3397_complex  (cytoplasm)

14006. r_3398_complex_formation
   YDR072C_folding -> r_3398_complex  (cytoplasm)

14007. r_3399_complex_formation
   YDR072C_folding -> r_3399_complex  (cytoplasm)

14008. r_3400_complex_formation
   YDR072C_folding -> r_3400_complex  (cytoplasm)

14009. r_3401_complex_formation
   YDR072C_folding -> r_3401_complex  (cytoplasm)

14010. r_3402_complex_formation
   YDR072C_folding -> r_3402_complex  (cytoplasm)

14011. r_3403_complex_formation
   YDR072C_folding -> r_3403_complex  (cytoplasm)

14012. r_3404_complex_formation
   YDR072C_folding -> r_3404_complex  (cytoplasm)

14013. r_3405_complex_formation
   YDR072C_folding -> r_3405_complex  (cytoplasm)

14014. r_3406_complex_formation
   YDR072C_folding -> r_3406_complex  (cytoplasm)

14015. r_3407_complex_formation
   YDR072C_folding -> r_3407_complex  (cytoplasm)

14016. r_3408_complex_formation
   YDR072C_folding -> r_3408_complex  (cytoplasm)

14017. r_3409_complex_formation
   YDR072C_folding -> r_3409_complex  (cytoplasm)

14018. r_3410_complex_formation
   YDR072C_folding -> r_3410_complex  (cytoplasm)

14019. r_3411_complex_formation
   YDR072C_folding -> r_3411_complex  (cytoplasm)

14020. r_3412_complex_formation
   YDR072C_folding -> r_3412_complex  (cytoplasm)

14021. r_3413_complex_formation
   YDR072C_folding -> r_3413_complex  (cytoplasm)

14022. r_3414_complex_formation
   YDR072C_folding -> r_3414_complex  (cytoplasm)

14023. r_3415_complex_formation
   YDR072C_folding -> r_3415_complex  (cytoplasm)

14024. r_3416_complex_formation
   YDR072C_folding -> r_3416_complex  (cytoplasm)

14025. r_3417_complex_formation
   YDR072C_folding -> r_3417_complex  (cytoplasm)

14026. r_3418_complex_formation
   YDR072C_folding -> r_3418_complex  (cytoplasm)

14027. r_3419_complex_formation
   YDR072C_folding -> r_3419_complex  (cytoplasm)

14028. r_3420_complex_formation
   YDR072C_folding -> r_3420_complex  (cytoplasm)

14029. r_3421_complex_formation
   YDR072C_folding -> r_3421_complex  (cytoplasm)

14030. r_3422_complex_formation
   YDR072C_folding -> r_3422_complex  (cytoplasm)

14031. r_3423_complex_formation
   YDR072C_folding -> r_3423_complex  (cytoplasm)

14032. r_3424_complex_formation
   YDR072C_folding -> r_3424_complex  (cytoplasm)

14033. r_3425_complex_formation
   YDR072C_folding -> r_3425_complex  (cytoplasm)

14034. r_3426_complex_formation
   YDR072C_folding -> r_3426_complex  (cytoplasm)

14035. r_3427_complex_formation
   YDR072C_folding -> r_3427_complex  (cytoplasm)

14036. r_4042_complex_formation
   YIL020C_folding -> r_4042_complex  (cytoplasm)

14037. r_4045_complex_formation
   YDR400W_folding -> r_4045_complex  (cytoplasm)

14038. r_4164_fwd_complex_formation
   YBR222C_folding -> r_4164_fwd_complex  (cytoplasm)

14039. r_4164_rvs_complex_formation
   YBR222C_folding -> r_4164_rvs_complex  (cytoplasm)

14040. r_4171_complex_formation
   2 YBR281C_folding + 2 YNL191W_folding -> r_4171_complex  (cytoplasm)

14041. r_4175_1_fwd_complex_formation
   YCR107W_folding -> r_4175_1_fwd_complex  (cytoplasm)

14042. r_4175_1_rvs_complex_formation
   YCR107W_folding -> r_4175_1_rvs_complex  (cytoplasm)

14043. r_4175_2_fwd_complex_formation
   YDL243C_folding -> r_4175_2_fwd_complex  (cytoplasm)

14044. r_4175_2_rvs_complex_formation
   YDL243C_folding -> r_4175_2_rvs_complex  (cytoplasm)

14045. r_4175_3_fwd_complex_formation
   YJR155W_folding -> r_4175_3_fwd_complex  (cytoplasm)

14046. r_4175_3_rvs_complex_formation
   YJR155W_folding -> r_4175_3_rvs_complex  (cytoplasm)

14047. r_4175_4_fwd_complex_formation
   YNL331C_folding -> r_4175_4_fwd_complex  (cytoplasm)

14048. r_4175_4_rvs_complex_formation
   YNL331C_folding -> r_4175_4_rvs_complex  (cytoplasm)

14049. r_4175_5_fwd_complex_formation
   YOL165C_folding -> r_4175_5_fwd_complex  (cytoplasm)

14050. r_4175_5_rvs_complex_formation
   YOL165C_folding -> r_4175_5_rvs_complex  (cytoplasm)

14051. r_4175_6_fwd_complex_formation
   YPL088W_folding -> r_4175_6_fwd_complex  (cytoplasm)

14052. r_4175_6_rvs_complex_formation
   YPL088W_folding -> r_4175_6_rvs_complex  (cytoplasm)

14053. r_4176_1_fwd_complex_formation
   YCR107W_folding -> r_4176_1_fwd_complex  (cytoplasm)

14054. r_4176_1_rvs_complex_formation
   YCR107W_folding -> r_4176_1_rvs_complex  (cytoplasm)

14055. r_4176_2_fwd_complex_formation
   YDL243C_folding -> r_4176_2_fwd_complex  (cytoplasm)

14056. r_4176_2_rvs_complex_formation
   YDL243C_folding -> r_4176_2_rvs_complex  (cytoplasm)

14057. r_4176_3_fwd_complex_formation
   YJR155W_folding -> r_4176_3_fwd_complex  (cytoplasm)

14058. r_4176_3_rvs_complex_formation
   YJR155W_folding -> r_4176_3_rvs_complex  (cytoplasm)

14059. r_4176_4_fwd_complex_formation
   YNL331C_folding -> r_4176_4_fwd_complex  (cytoplasm)

14060. r_4176_4_rvs_complex_formation
   YNL331C_folding -> r_4176_4_rvs_complex  (cytoplasm)

14061. r_4176_5_fwd_complex_formation
   YOL165C_folding -> r_4176_5_fwd_complex  (cytoplasm)

14062. r_4176_5_rvs_complex_formation
   YOL165C_folding -> r_4176_5_rvs_complex  (cytoplasm)

14063. r_4176_6_fwd_complex_formation
   YPL088W_folding -> r_4176_6_fwd_complex  (cytoplasm)

14064. r_4176_6_rvs_complex_formation
   YPL088W_folding -> r_4176_6_rvs_complex  (cytoplasm)

14065. r_4177_1_fwd_complex_formation
   YCR107W_folding -> r_4177_1_fwd_complex  (cytoplasm)

14066. r_4177_1_rvs_complex_formation
   YCR107W_folding -> r_4177_1_rvs_complex  (cytoplasm)

14067. r_4177_2_fwd_complex_formation
   YDL243C_folding -> r_4177_2_fwd_complex  (cytoplasm)

14068. r_4177_2_rvs_complex_formation
   YDL243C_folding -> r_4177_2_rvs_complex  (cytoplasm)

14069. r_4177_3_fwd_complex_formation
   YJR155W_folding -> r_4177_3_fwd_complex  (cytoplasm)

14070. r_4177_3_rvs_complex_formation
   YJR155W_folding -> r_4177_3_rvs_complex  (cytoplasm)

14071. r_4177_4_fwd_complex_formation
   YNL331C_folding -> r_4177_4_fwd_complex  (cytoplasm)

14072. r_4177_4_rvs_complex_formation
   YNL331C_folding -> r_4177_4_rvs_complex  (cytoplasm)

14073. r_4177_5_fwd_complex_formation
   YOL165C_folding -> r_4177_5_fwd_complex  (cytoplasm)

14074. r_4177_5_rvs_complex_formation
   YOL165C_folding -> r_4177_5_rvs_complex  (cytoplasm)

14075. r_4177_6_fwd_complex_formation
   YPL088W_folding -> r_4177_6_fwd_complex  (cytoplasm)

14076. r_4177_6_rvs_complex_formation
   YPL088W_folding -> r_4177_6_rvs_complex  (cytoplasm)

14077. r_4178_1_fwd_complex_formation
   YCR107W_folding -> r_4178_1_fwd_complex  (cytoplasm)

14078. r_4178_1_rvs_complex_formation
   YCR107W_folding -> r_4178_1_rvs_complex  (cytoplasm)

14079. r_4178_2_fwd_complex_formation
   YDL243C_folding -> r_4178_2_fwd_complex  (cytoplasm)

14080. r_4178_2_rvs_complex_formation
   YDL243C_folding -> r_4178_2_rvs_complex  (cytoplasm)

14081. r_4178_3_fwd_complex_formation
   YJR155W_folding -> r_4178_3_fwd_complex  (cytoplasm)

14082. r_4178_3_rvs_complex_formation
   YJR155W_folding -> r_4178_3_rvs_complex  (cytoplasm)

14083. r_4178_4_fwd_complex_formation
   YNL331C_folding -> r_4178_4_fwd_complex  (cytoplasm)

14084. r_4178_4_rvs_complex_formation
   YNL331C_folding -> r_4178_4_rvs_complex  (cytoplasm)

14085. r_4178_5_fwd_complex_formation
   YOL165C_folding -> r_4178_5_fwd_complex  (cytoplasm)

14086. r_4178_5_rvs_complex_formation
   YOL165C_folding -> r_4178_5_rvs_complex  (cytoplasm)

14087. r_4178_6_fwd_complex_formation
   YPL088W_folding -> r_4178_6_fwd_complex  (cytoplasm)

14088. r_4178_6_rvs_complex_formation
   YPL088W_folding -> r_4178_6_rvs_complex  (cytoplasm)

14089. r_4179_1_fwd_complex_formation
   YCR107W_folding -> r_4179_1_fwd_complex  (cytoplasm)

14090. r_4179_1_rvs_complex_formation
   YCR107W_folding -> r_4179_1_rvs_complex  (cytoplasm)

14091. r_4179_2_fwd_complex_formation
   YDL243C_folding -> r_4179_2_fwd_complex  (cytoplasm)

14092. r_4179_2_rvs_complex_formation
   YDL243C_folding -> r_4179_2_rvs_complex  (cytoplasm)

14093. r_4179_3_fwd_complex_formation
   YJR155W_folding -> r_4179_3_fwd_complex  (cytoplasm)

14094. r_4179_3_rvs_complex_formation
   YJR155W_folding -> r_4179_3_rvs_complex  (cytoplasm)

14095. r_4179_4_fwd_complex_formation
   YNL331C_folding -> r_4179_4_fwd_complex  (cytoplasm)

14096. r_4179_4_rvs_complex_formation
   YNL331C_folding -> r_4179_4_rvs_complex  (cytoplasm)

14097. r_4179_5_fwd_complex_formation
   YOL165C_folding -> r_4179_5_fwd_complex  (cytoplasm)

14098. r_4179_5_rvs_complex_formation
   YOL165C_folding -> r_4179_5_rvs_complex  (cytoplasm)

14099. r_4179_6_fwd_complex_formation
   YPL088W_folding -> r_4179_6_fwd_complex  (cytoplasm)

14100. r_4179_6_rvs_complex_formation
   YPL088W_folding -> r_4179_6_rvs_complex  (cytoplasm)

14101. r_4180_1_fwd_complex_formation
   YCR107W_folding -> r_4180_1_fwd_complex  (cytoplasm)

14102. r_4180_1_rvs_complex_formation
   YCR107W_folding -> r_4180_1_rvs_complex  (cytoplasm)

14103. r_4180_2_fwd_complex_formation
   YDL243C_folding -> r_4180_2_fwd_complex  (cytoplasm)

14104. r_4180_2_rvs_complex_formation
   YDL243C_folding -> r_4180_2_rvs_complex  (cytoplasm)

14105. r_4180_3_fwd_complex_formation
   YJR155W_folding -> r_4180_3_fwd_complex  (cytoplasm)

14106. r_4180_3_rvs_complex_formation
   YJR155W_folding -> r_4180_3_rvs_complex  (cytoplasm)

14107. r_4180_4_fwd_complex_formation
   YNL331C_folding -> r_4180_4_fwd_complex  (cytoplasm)

14108. r_4180_4_rvs_complex_formation
   YNL331C_folding -> r_4180_4_rvs_complex  (cytoplasm)

14109. r_4180_5_fwd_complex_formation
   YOL165C_folding -> r_4180_5_fwd_complex  (cytoplasm)

14110. r_4180_5_rvs_complex_formation
   YOL165C_folding -> r_4180_5_rvs_complex  (cytoplasm)

14111. r_4180_6_fwd_complex_formation
   YPL088W_folding -> r_4180_6_fwd_complex  (cytoplasm)

14112. r_4180_6_rvs_complex_formation
   YPL088W_folding -> r_4180_6_rvs_complex  (cytoplasm)

14113. r_4183_1_fwd_complex_formation
   YEL070W_folding -> r_4183_1_fwd_complex  (cytoplasm)

14114. r_4183_1_rvs_complex_formation
   YEL070W_folding -> r_4183_1_rvs_complex  (cytoplasm)

14115. r_4183_2_fwd_complex_formation
   YNR073C_folding -> r_4183_2_fwd_complex  (cytoplasm)

14116. r_4183_2_rvs_complex_formation
   YNR073C_folding -> r_4183_2_rvs_complex  (cytoplasm)

14117. r_4184_fwd_complex_formation
   3 YER010C_folding -> r_4184_fwd_complex  (cytoplasm)

14118. r_4184_rvs_complex_formation
   3 YER010C_folding -> r_4184_rvs_complex  (cytoplasm)